One subsystem of Staphylococcus_aureus_subsp._aureus_USA300_TCH1516_GCF_000017085.1 (wupeng1998/PEAR), a genome-scale metabolic model of Staphylococcus aureus subsp. aureus USA300: 3 reactions and 4 genes.
The model file names no subsystems; reactions are grouped by the subsystem or pathway that their identifiers have in BiGG, VMH, KEGG or MetaCyc, so a group may be only a fragment of its pathway.

1. Nicotinamide ribonucleotide phosphohydrolase, EC 3.1.3.-, 3.1.3.5
   H2O + NMN => Phosphate + N Ribosylnicotinamide  (cytosol)
   Genes: WP_000645780.1 or WP_001241217.1

2. Purine nucleoside phosphorylase, EC 2.4.2.1
   Phosphate + N Ribosylnicotinamide <=> H+ + Nicotinamide + Alpha-D-Ribose 1-phosphate  (cytosol)
   Genes: WP_000843292.1 or WP_000160304.1

3. Nucleotide phosphatase, EC 2.4.2.1
   H+ + Nicotinate + Alpha-D-Ribose 1-phosphate => Nicotinate D-ribonucleoside + Phosphate  (cytosol)
   Genes: WP_000843292.1 or WP_000160304.1

Subsystem: NAD Metabolism